One subsystem of Generated by homology with MetaCyc database (JunGeng/Microbiota-D3), a genome-scale metabolic model of Fusobacterium periodonticum: 20 reactions and 21 genes.

reaction | equation | compartment | EC | gene rule | PMID
lysinemdashtRNA ligase | ATP + L-lysine + LYS-tRNAs → AMP + Charged-LYS-tRNAs + diphosphate | system | 6.1.1.6 | WP_008794609.1 | -
valinemdashtRNA ligase | ATP + L-valine + VAL-tRNAs → AMP + Charged-VAL-tRNAs + diphosphate | system | 6.1.1.9 | WP_008794440.1 | -
histidinemdashtRNA ligase | ATP + L-histidine + HIS-tRNAs → AMP + Charged-HIS-tRNAs + diphosphate | system | 6.1.1.21 | WP_008793295.1 | -
threoninemdashtRNA ligase | ATP + L-threonine + THR-tRNAs → AMP + Charged-THR-tRNAs + diphosphate | system | 6.1.1.3 | WP_008793502.1 | -
glutamatemdashtRNA ligase;glutamyl-tRNAGlu synthetase | ATP + L-glutamate + GLT-tRNAs → AMP + Charged-GLT-tRNAs + diphosphate | system | 6.1.1.17 | WP_008793330.1 | -
asparaginemdashtRNA ligase;asparaginyl-tRNA synthetase | L-asparagine + ASN-tRNAs + ATP → AMP + Charged-ASN-tRNAs + diphosphate | system | 6.1.1.22 | WP_035468026.1 | -
methioninemdashtRNA ligase | ATP + ALA-tRNAs + L-methionine → AMP + Charged-MET-tRNAs + diphosphate | system | 6.1.1.10 | WP_008793596.1 | -
isoleucinemdashtRNA ligase | ATP + L-isoleucine + ILE-tRNAs → AMP + Charged-ILE-tRNAs + diphosphate | system | 6.1.1.5 | WP_005967254.1 | -
tryptophanmdashtRNA ligase | ATP + L-tryptophan + TRP-tRNAs → AMP + Charged-TRP-tRNAs + diphosphate | system | 6.1.1.2 | WP_008794462.1 | -
aspartyl-tRNAAsp synthetase;aspartatemdashtRNA ligase;aspartyl-tRNA synthetase | ASP-tRNAs + ATP + L-aspartate → AMP + Charged-ASP-tRNAs + diphosphate | system | 6.1.1.12 | WP_008793294.1 | -
methioninemdashtRNA ligase | ATP + ALA-tRNAs + L-methionine → AMP + L-methionyl-tRNA(fMet) + diphosphate | system | 6.1.1.10 | WP_008793596.1 | -
alaninemdashtRNA ligase | ALA-tRNAs + ATP + L-alanine → AMP + Charged-ALA-tRNAs + diphosphate | system | 6.1.1.7 | WP_035467842.1 | -
phenylalaninemdashtRNA ligase | ATP + L-phenylalanine + PHE-tRNAs → AMP + Charged-PHE-tRNAs + diphosphate | system | 6.1.1.20 | WP_005966240.1 or WP_005966242.1 | -
leucinemdashtRNA ligase | ATP + L-leucine + LEU-tRNAs → AMP + Charged-LEU-tRNAs + diphosphate | system | 6.1.1.4 | WP_008794171.1 | -
tyrosinemdashtRNA ligase | ATP + L-tyrosine + TYR-tRNAs → AMP + Charged-TYR-tRNAs + diphosphate | system | 6.1.1.1 | WP_008794765.1 | -
glycinemdashtRNA ligase | ATP + glycine + GLY-tRNAs → AMP + Charged-GLY-tRNAs + diphosphate | system | 6.1.1.14 | WP_005967250.1 or WP_008794655.1 | -
L-serine:tRNASer ligase (AMP-forming);seryl-tRNAser synthetase | ATP + L-serine + SER-tRNAs → AMP + Charged-SER-tRNAs + diphosphate | system | 6.1.1.11 | WP_005966325.1 | -
cysteinemdashtRNA ligase | ATP + L-cysteine + CYS-tRNAs → AMP + Charged-CYS-tRNAs + diphosphate | system | 6.1.1.16 | WP_008794830.1 | -
argininemdashtRNA ligase | L-arginine + ARG-tRNAs + ATP → AMP + Charged-ARG-tRNAs + diphosphate | system | 6.1.1.19 | WP_008794056.1 | -
prolinemdashtRNA ligase | ATP + L-proline + PRO-tRNAs → AMP + Charged-PRO-tRNAs + diphosphate | system | 6.1.1.15 | WP_008794576.1 | -

Subsystem: tRNA charging